Transport, Outer Membrane in an organism or community that the file does not name
Subsystem of iAF1260_mutant_delta_f6p_c (SergioPachonDotor/OptKnock-Threonine_Prod), a genome-scale metabolic model of an organism or community that the file does not name. It holds 38 reactions.
The model file names no subsystems; reactions are grouped by the subsystem or pathway that their identifiers have in BiGG, VMH, KEGG or MetaCyc, so a group may be only a fragment of its pathway.

1. 1,4-alpha-D-glucan transport via diffusion (extracellular to periplasm) irreversible, EC 2.4.1.161
   1,4-alpha-D-glucan [extracellular space] → 1,4-alpha-D-glucan [periplasm]

2. N-acetylneuraminate transport via diffusion (extracellular to periplasm)
   N-Acetylneuraminate [extracellular space] ⇌ N-Acetylneuraminate [periplasm]

3. Adenosine transport via diffusion (extracellular to periplasm)
   Adenosine [extracellular space] ⇌ Adenosine [periplasm]

4. Adenosylcobalimin transport via ton system (extermal)
   Adenosylcobalamin [extracellular space] + H+ [periplasm] → Adenosylcobalamin [periplasm] + H+ [cytosol]

5. Aerobactin secretion (to extracellular)
   Aerobactin minus Fe3 [periplasm] + H+ [periplasm] → Aerobactin minus Fe3 [extracellular space] + H+ [cytosol]

6. Aerobactin transport via ton system (extracellular)
   Aerobactin [extracellular space] + H+ [periplasm] → Aerobactin [periplasm] + H+ [cytosol]

7. Cobinamide transport via ton system (extermal)
   Cobinamide [extracellular space] + H+ [periplasm] → Cobinamide [periplasm] + H+ [cytosol]

8. Cob(1)alamin transport via ton system (extermal)
   Cob(I)alamin [extracellular space] + H+ [periplasm] → Cob(I)alamin [periplasm] + H+ [cytosol]

9. Coprogen transport via ton system (extracellular)
   Coprogen [extracellular space] + H+ [periplasm] → Coprogen [periplasm] + H+ [cytosol]

10. Copper transport out via proton antiport
   Cu+ [cytosol] + H+ [extracellular space] → Cu+ [extracellular space] + H+ [cytosol]

11. Deoxyadenosine transport via diffusion (extracellular to periplasm)
   Deoxyadenosine [extracellular space] ⇌ Deoxyadenosine [periplasm]

12. Deoxycytidine transport via diffusion (extracellular to periplasm)
   Deoxycytidine [extracellular space] ⇌ Deoxycytidine [periplasm]

13. Fatty acid (dodecanoate) transport via facilitated irreversible diffusion (extracellular to periplasm)
   Dodecanoate (n-C12:0) [extracellular space] → Dodecanoate (n-C12:0) [periplasm]

14. Deoxyuridine transport via diffusion (extracellular to periplasm)
   Deoxyuridine [extracellular space] ⇌ Deoxyuridine [periplasm]

15. Ferric-dicitrate transport via ton system (extracellular)
   Fe(III)dicitrate [extracellular space] + H+ [periplasm] → Fe(III)dicitrate [periplasm] + H+ [cytosol]

16. Ferric 2,3-dihydroxybenzoylserine transport via ton system (extracellular)
   Ferric 2,3-dihydroxybenzoylserine [extracellular space] + H+ [periplasm] → Ferric 2,3-dihydroxybenzoylserine [periplasm] + H+ [cytosol]

17. Fe(III)hydroxamine transport via ton system (extracellular)
   Fe(III)hydroxamate [extracellular space] + H+ [periplasm] → Fe(III)hydroxamate [periplasm] + H+ [cytosol]

18. Ferrichrome transport via ton system (extracellular)
   Ferrichrome [extracellular space] + H+ [periplasm] → Ferrichrome [periplasm] + H+ [cytosol]

19. Fe-enterobactin transport via ton system (extracellular)
   Fe-enterobactin [extracellular space] + H+ [periplasm] → Fe-enterobactin [periplasm] + H+ [cytosol]

20. Ferroxamine transport via ton system (extracellular)
   Generic ferrioxamine-Fe-III [extracellular space] + H+ [periplasm] → Generic ferrioxamine-Fe-III [periplasm] + H+ [cytosol]

21. Glucose transport via diffusion (extracellular to periplasm)
   D-Glucose [extracellular space] → D-Glucose [periplasm]

22. Guanine transport via diffusion (extracellular to periplasm)
   Guanine [extracellular space] ⇌ Guanine [periplasm]

23. Hexadecanoate transport via facilitated irreversible diffusion (extracellular to periplasm)
   Hexadecanoate (n-C16:0) [extracellular space] → Hexadecanoate (n-C16:0) [periplasm]

24. Hexadecenoate transport via facilitated irreversible diffusion (extracellular to periplasm)
   Hexadecenoate (n-C16:1) [extracellular space] → Hexadecenoate (n-C16:1) [periplasm]

25. Inosine transport via diffusion (extracellular to periplasm)
   Inosine [extracellular space] ⇌ Inosine [periplasm]

26. KDO(2)-lipid IV A transport via vector (periplasm to extracellular)
   KDO(2)-lipid IV(A) [periplasm] → KDO(2)-lipid IV(A) [extracellular space]

27. Maltohexaose transport via diffusion (extracellular to periplasm) irreversible
   Maltohexaose [extracellular space] → Maltohexaose [periplasm]

28. MaltopentaoseMaltotriose transport via diffusion (extracellular to periplasm) irreversible
   Maltopentaose [extracellular space] → Maltopentaose [periplasm]

29. Maltotriose transport via diffusion (extracellular to periplasm) irreversible
   Maltotriose [extracellular space] → Maltotriose [periplasm]

30. MaltotetraoseMaltotriose transport via diffusion (extracellular to periplasm) irreversible
   Maltotetraose [extracellular space] → Maltotetraose [periplasm]

31. MaltoseMaltotriose transport via diffusion (extracellular to periplasm) irreversible
   Maltose [extracellular space] → Maltose [periplasm]

32. Myo-inositol phosphate transport via diffusion (extracellular to periplasm)
   Myo-Inositol hexakisphosphate [extracellular space] → Myo-Inositol hexakisphosphate [periplasm]

33. Octadecanoate transport via facilitated irreversible diffusion (extracellular to periplasm)
   Octadecanoate (n-C18:0) [extracellular space] → Octadecanoate (n-C18:0) [periplasm]

34. Octadecenoate (n-C18:1) transport via facilitated irreversible diffusion (extracellular to periplasm)
   Octadecenoate (n-C18:1) [extracellular space] → Octadecenoate (n-C18:1) [periplasm]

35. Protoheme transport irreversible out via diffusion (periplasm to extracellular)
   Protoheme [periplasm] → Protoheme [extracellular space]

36. Tetradecanoate transport via facilitated irreversible diffusion (extracellular to periplasm)
   Tetradecanoate (n-C14:0) [extracellular space] → Tetradecanoate (n-C14:0) [periplasm]

37. Tetradecenoate transport via facilitated irreversible diffusion (extracellular to periplasm)
   Tetradecenoate (n-C14:1) [extracellular space] → Tetradecenoate (n-C14:1) [periplasm]

38. Uridine transport via diffusion (extracellular to periplasm)
   Uridine [extracellular space] ⇌ Uridine [periplasm]